One subsystem of AGORA2 Staphylococcus aureus M0719, a genome-scale metabolic model of Staphylococcus aureus M0719, version 2.01: 24 reactions and 25 genes.

1. 5-deoxyadenosine nuclosidase
   5-Deoxyadenosine + H2O → 5-deoxyribose + Adenine  (cytosol)

2. acetylornithine transaminase, EC 2.6.1.11
   N(2)-acetyl-L-ornithine + 2-Oxoglutarate ⇌ 2-acetamido-5-oxopentanoate + L-glutamate  (cytosol)
   Genes: 1158694.3.811_7.peg

3. ornithine transacetylase, EC 2.3.1.35
   N(2)-acetyl-L-ornithine + L-glutamate ⇌ N-acetyl-L-glutamate(2-) + Ornithine  (cytosol)
   Genes: 1158694.3.2715_17.peg

4. acetylglutamate kinase, EC 2.7.2.8
   N-acetyl-L-glutamate(2-) + ATP → N-acetyl-L-gamma-glutamyl phosphate(3-) + ADP  (cytosol)
   Genes: 1158694.3.810_19_1.peg

5. ornithine transaminase, EC 2.6.1.13
   2-Oxoglutarate + Ornithine → L-Glutamate 5-semialdehyde + L-glutamate  (cytosol)
   Genes: U3A_RS08235

6. Adenosylmethionine Decarboxylase, EC 4.1.1.50
   S-Adenosyl-L-methionine + H+ → S-Adenosylmethioninamine + CO2  (cytosol)

7. allophanate hydrolase, EC 3.5.1.54
   Allophanate + H2O + 3 H+ → 2 CO2 + 2 Ammonium  (cytosol)
   Genes: (U3A_RS10915 or U3A_RS15750) and (U3A_RS15745 or U3A_RS10920)

8. amidase, EC 3.5.1.4
   4-Guanidinobutanamide + H2O → 4-Guanidinobutanoate + Ammonium  (cytosol)
   Genes: U3A_RS17970

9. amidase, EC 3.5.1.4
   H2O + 2-Phenylacetamide → Ammonium + phenylacetate  (cytosol)
   Genes: U3A_RS17970

10. amidase, EC 3.5.1.4
   Acetamide + H2O → Acetate + Ammonium  (cytosol)
   Genes: U3A_RS17970

11. amidase, EC 3.5.1.4
   Acrylamide + H2O → acrylate + Ammonium  (cytosol)
   Genes: U3A_RS17970

12. Arginine deiminase, EC 3.5.3.6
   L-arginine + H2O → L-citrulline + Ammonium  (cytosol)
   Genes: U3A_RS07015

13. arginine decarboxylase, EC 4.1.1.19
   L-arginine + H+ → agmatinium(2+) + CO2  (cytosol)
   Genes: U3A_RS09665

14. agmatinase, EC 3.5.3.11
   agmatinium(2+) + H2O → Putrescine + Urea  (cytosol)

15. urease, EC 3.5.1.5
   H2O + 2 H+ + Urea → CO2 + 2 Ammonium  (cytosol)
   Genes: (U3A_RS05320 and U3A_RS05315 and U3A_RS05310) or (U3A_RS05325 and U3A_RS05335 and U3A_RS05330 and U3A_RS05340)

16. Carbamate kinase, EC 2.7.2.2
   ATP + CO2 + Ammonium ⇌ ADP + Carbamoyl phosphate + 2 H+  (cytosol)
   Genes: U3A_RS07000 or U3A_RS13035

17. L-Erythro-4-Hydroxyglutamate:2-Oxoglutarate Aminotransferase, EC 2.6.1.1
   2-Oxoglutarate + erythro-4-hydroxy-L-glutamate(1-) → 4-hydroxy-2-oxoglutarate(2-) + L-glutamate  (cytosol)
   Genes: U3A_RS17630

18. methylthioadenosine nucleosidase, EC 3.2.2.16
   5-Methylthioadenosine + H2O → 5-Methylthio-D-ribose + Adenine  (cytosol)
   Genes: U3A_RS15695 and U3A_RS15695

19. Nitric Oxide Synthase (Intermediate Forming), EC 1.14.13.39
   L-arginine + H+ + NADPH + O2 → H2O + NADP+ + N-(omega)-Hydroxyarginine  (cytosol)
   Genes: U3A_RS17380

20. N-(omega)-Hydroxyarginine,NADPH:oxygen oxidoreductase (nitric-oxide-forming), EC 1.14.13.165
   NADPH + 2 N-(omega)-Hydroxyarginine + 2 O2 → 2 L-citrulline + 2 H2O + H+ + NADP+ + 2 Nitric oxide  (cytosol)
   Genes: U3A_RS17380

21. L-ProlineNADP+ 5-oxidoreductase, EC 1.5.1.2
   NADP+ + L-proline ⇌ 1-Pyrroline-5-carboxylate + 2 H+ + NADPH  (cytosol)
   Genes: U3A_RS15230

22. L-ProlineNAD+ 5-Oxidoreductase, EC 1.5.1.2, 1.5.99.8
   NAD+ + L-proline → 1-Pyrroline-5-carboxylate + 2 H+ + NADH  (cytosol)
   Genes: U3A_RS15230

23. Proline Dehydrogenase, EC 1.5.-.-, 1.5.99.8
   FAD + L-proline → 1-Pyrroline-5-carboxylate + FADH2 + H+  (cytosol)
   Genes: U3A_RS16465

24. Proline dehydrogenase (trans-4-Hydroxy-L-proline), EC 1.5.99.8
   trans-4-hydroxy-L-proline + FAD ⇌ L-1-Pyrroline-3-hydroxy-5-carboxylate + FADH2 + H+  (cytosol)
   Genes: U3A_RS16465

Subsystem: Arginine and proline metabolism